AGORA2 Helicobacter pylori Hp P 2b: Purine synthesis
Organism: Helicobacter pylori Hp P 2b
11 reactions and 6 genes.
Reactions are grouped by the subsystem they have in other AGORA2 strains.

- N6-(1,2-Dicarboxyethyl)-AMP ⇌ AMP + Fumarate in the cytoplasm. adenylsuccinate lyase (EC 4.3.2.2), encoded by WP_000893850.1 or AYS08_RS05490 or WP_000893850.1 or AYS08_RS05490.
- (S)-2-[5-Amino-1-(5-phospho-D-ribosyl)imidazole-4-carboxamido]succinate ⇌ 5-Amino-1-(5-Phospho-D-ribosyl)imidazole-4-carboxamide + Fumarate in the cytoplasm. adenylosuccinate lyase (EC 4.3.2.2), encoded by AYS08_RS05490 or WP_000893850.1 or WP_000893850.1 or AYS08_RS05490.
- 10-Formyltetrahydrofolate + 5-Amino-1-(5-Phospho-D-ribosyl)imidazole-4-carboxamide ⇌ 5-Formamido-1-(5-phospho-D-ribosyl)imidazole-4-carboxamide + 5,6,7,8-Tetrahydrofolate in the cytoplasm. Phosphoribosylaminoimidazolecarboxamide Formyltransferase (EC 2.1.2.3), no gene assigned.
- H2O + IMP ⇌ 5-Formamido-1-(5-phospho-D-ribosyl)imidazole-4-carboxamide in the cytoplasm. IMP Cyclohydrolase (EC 2.1.2.3, 3.5.4.10), no gene assigned.
- L-glutamine + H2O + 5-Phospho-alpha-D-ribose 1-diphosphate → L-glutamate + Diphosphate + 5-Phospho-beta-D-ribosylamine in the cytoplasm. Glutamine Phosphoribosyldiphosphate Amidotransferase (EC 2.4.2.14), encoded by WP_000651770.1 or AYS08_RS06925.
- ATP + Glycine + 5-Phospho-beta-D-ribosylamine → ADP + N1-(5-Phospho-D-ribosyl)glycinamide + H+ + phosphate in the cytoplasm. phosphoribosylglycinamide synthetase (EC 6.3.4.13), encoded by 992099.3.1375.peg.
- 10-Formyltetrahydrofolate + N1-(5-Phospho-D-ribosyl)glycinamide → N2-Formyl-N1-(5-phospho-D-ribosyl)glycinamide + H+ + 5,6,7,8-Tetrahydrofolate in the cytoplasm. phosphoribosylglycinamide formyltransferase, irreversible (EC 2.1.2.2), no gene assigned.
- ATP + N2-Formyl-N1-(5-phospho-D-ribosyl)glycinamide + L-glutamine + H2O → ADP + 2-(Formamido)-N1-(5-phospho-D-ribosyl)acetamidine + L-glutamate + H+ + phosphate in the cytoplasm. Phosphoribosylformylglycinamidine Synthase (EC 6.3.5.3), no gene assigned.
- ATP + 2-(Formamido)-N1-(5-phospho-D-ribosyl)acetamidine → ADP + 5-amino-1-(5-phospho-D-ribosyl)imidazole + 2 H+ + phosphate in the cytoplasm. phosphoribosylaminoimidazole synthase (EC 6.3.3.1), encoded by 992099.3.1148_11.peg.
- 5-amino-1-(5-phospho-D-ribosyl)imidazole + ATP + Bicarbonate → 5-amino-1-(5-phospho-D-ribosyl)imidazole-4-carboxylate + ADP + H+ + phosphate in the cytoplasm. Phosphoribosylaminoimidazole carboxylase (EC 4.1.1.21), no gene assigned.
- 5-amino-1-(5-phospho-D-ribosyl)imidazole-4-carboxylate + L-aspartate + ATP → (S)-2-[5-Amino-1-(5-phospho-D-ribosyl)imidazole-4-carboxamido]succinate + ADP + H+ + phosphate in the cytoplasm. phosphoribosylaminoimidazolesuccinocarboxamide synthase (EC 6.3.2.6), no gene assigned.